# Metabolic pathways - Streptomyces violaceus (part 8 of 10)
KEGG pathway sjn01100
Organism: Streptomyces violaceus (Prokaryotes > Bacteria > Actinomycetota > Streptomyces)
Derived from the reference map by orthology, which does not show that the pathway is active here.

Further reactions
* Deoxyadenosine <=> Adenine. Deoxyadenosine + Orthophosphate <=> Adenine + 2-Deoxy-D-ribose 1-phosphate (R02557, EC 2.4.2.1). Catalysed by purine-nucleoside phosphorylase: RI060_15095.
* Dimethyl sulfone <=> Methanesulfonic acid. Dimethyl sulfone + 2 Reduced FMN + 2 Oxygen <=> Methanesulfonic acid + Formaldehyde + 2 FMN + 2 H2O (R10203, EC 1.14.14.35). Catalysed by dimethylsulfone monooxygenase: sfnG (RI060_01795).
* Methanesulfonic acid <=> Sulfite. Methanesulfonic acid + Reduced FMN + Oxygen <=> FMN + Sulfite + H2O + Formaldehyde (R10206, EC 1.14.14.34, 1.14.14.5). Catalysed by FMN reductase: ssuE (RI060_01785); alkanesulfonate monooxygenase: RI060_01755, RI060_01775, RI060_40255.
* L-Methionine <=> Methanethiol. L-Methionine + H2O <=> Methanethiol + Ammonia + 2-Oxobutanoate (R00654, EC 4.4.1.11). Catalysed by methionine-gamma-lyase: RI060_36170.
* Cob(I)yrinate a,c diamide <=> Adenosyl cobyrinate a,c diamide. Cob(I)yrinate a,c diamide + ATP <=> Adenosyl cobyrinate a,c diamide + Triphosphate (R05220, EC 2.5.1.17). Catalysed by cob(I)alamin adenosyltransferase: RI060_12760; cob(I)alamin adenosyltransferase: cobO.
* 1-(5'-Phosphoribosyl)-5-amino-4-imidazolecarboxamide <=> 5-Amino-4-imidazolecarboxyamide. 1-(5'-Phosphoribosyl)-5-amino-4-imidazolecarboxamide + Diphosphate <=> 5-Amino-4-imidazolecarboxyamide + 5-Phospho-alpha-D-ribose 1-diphosphate (R04378, EC 2.4.2.7). Catalysed by adenine phosphoribosyltransferase: RI060_34960.
* Hypoxanthine <=> Adenine. Adenine + H2O <=> Hypoxanthine + Ammonia (R01244, EC 3.5.4.2). Catalysed by adenine deaminase: RI060_28365.
* Hypoxanthine <=> Deoxyinosine. Deoxyinosine + Orthophosphate <=> Hypoxanthine + 2-Deoxy-D-ribose 1-phosphate (R02748, EC 2.4.2.1). Catalysed by purine-nucleoside phosphorylase: RI060_15095.
* IMP <=> Hypoxanthine. IMP + Diphosphate <=> Hypoxanthine + 5-Phospho-alpha-D-ribose 1-diphosphate (R01132, EC 2.4.2.8). Catalysed by hypoxanthine phosphoribosyltransferase: hpt.
* IMP <=> GMP. IMP + Ammonia + NADP+ <=> GMP + NADPH + H+ (R01134, EC 1.7.1.7). Catalysed by GMP reductase: RI060_35205.
* Dimethylallyl diphosphate <=> tRNA containing 6-isopentenyladenosine. Dimethylallyl diphosphate + tRNA adenine <=> Diphosphate + tRNA containing 6-isopentenyladenosine (R01122, EC 2.5.1.75). Catalysed by tRNA dimethylallyltransferase: miaA (RI060_10650).
* 3-Methyl-2-oxobutanoic acid <=> L-Valine. L-Valine + Pyruvate <=> 3-Methyl-2-oxobutanoic acid + L-Alanine (R01215, EC 2.6.1.66). Catalysed by valine--pyruvate aminotransferase: RI060_04540; alanine-synthesizing transaminase: RI060_07990, RI060_14835.
* 3-Methyl-2-oxobutanoic acid <=> L-Valine. L-Valine + H2O + NAD+ <=> 3-Methyl-2-oxobutanoic acid + Ammonia + NADH + H+ (R01434, EC 1.4.1.23). Catalysed by valine dehydrogenase (NAD+): RI060_22400.
* 3-Methyl-2-oxobutanoic acid <=> [Dihydrolipoyllysine-residue (2-methylpropanoyl)transferase] S-(2-methylpropanoyl)dihydrolipoyllysine. 3-Methyl-2-oxobutanoic acid + Enzyme N6-(lipoyl)lysine <=> [Dihydrolipoyllysine-residue (2-methylpropanoyl)transferase] S-(2-methylpropanoyl)dihydrolipoyllysine + CO2 (R01701, EC 1.2.4.4). Catalysed by 2-oxoisovalerate dehydrogenase E1 component subunit alpha: RI060_04725, pdhA; 2-oxoisovalerate dehydrogenase E1 component subunit beta: RI060_04730, RI060_20595, RI060_20665.
* 2-Oxobutanoate <=> 2-(alpha-Hydroxypropyl)thiamine diphosphate. 2-Oxobutanoate + Thiamin diphosphate <=> 2-(alpha-Hydroxypropyl)thiamine diphosphate + CO2 (R10996, EC 1.2.4.4). Catalysed by 2-oxoisovalerate dehydrogenase E1 component subunit alpha: RI060_04725, pdhA; 2-oxoisovalerate dehydrogenase E1 component subunit beta: RI060_04730, RI060_20595, RI060_20665.
* 2-(alpha-Hydroxypropyl)thiamine diphosphate <=> Enzyme N6-(S-propyldihydrolipoyl)lysine. 2-(alpha-Hydroxypropyl)thiamine diphosphate + Enzyme N6-(lipoyl)lysine <=> Enzyme N6-(S-propyldihydrolipoyl)lysine + Thiamin diphosphate (R10997, EC 1.2.4.4). Catalysed by 2-oxoisovalerate dehydrogenase E1 component subunit alpha: RI060_04725, pdhA; 2-oxoisovalerate dehydrogenase E1 component subunit beta: RI060_04730, RI060_20595, RI060_20665.
* (S)-3-Methyl-2-oxopentanoic acid <=> [Dihydrolipoyllysine-residue (2-methylpropanoyl)transferase] S-(2-methylbutanoyl)dihydrolipoyllysine. (S)-3-Methyl-2-oxopentanoic acid + Enzyme N6-(lipoyl)lysine <=> [Dihydrolipoyllysine-residue (2-methylpropanoyl)transferase] S-(2-methylbutanoyl)dihydrolipoyllysine + CO2 (R04225, EC 1.2.4.4). Catalysed by 2-oxoisovalerate dehydrogenase E1 component subunit alpha: RI060_04725, pdhA; 2-oxoisovalerate dehydrogenase E1 component subunit beta: RI060_04730, RI060_20595, RI060_20665.
* (S)-2-Methylbutanoyl-CoA <=> [Dihydrolipoyllysine-residue (2-methylpropanoyl)transferase] S-(2-methylbutanoyl)dihydrolipoyllysine. (S)-2-Methylbutanoyl-CoA + Enzyme N6-(dihydrolipoyl)lysine <=> CoA + [Dihydrolipoyllysine-residue (2-methylpropanoyl)transferase] S-(2-methylbutanoyl)dihydrolipoyllysine (R03174, EC 2.3.1.168). Catalysed by 2-oxoisovalerate dehydrogenase E2 component (dihydrolipoyl transacylase): RI060_20590, RI060_20660.
* alpha-D-Glucose <=> D-Fructose (R00878, EC 5.3.1.5). Catalysed by xylose isomerase: xylA (RI060_36760).
* D-Fructose <=> D-Fructose 6-phosphate. ATP + D-Fructose <=> ADP + D-Fructose 6-phosphate (R00760, EC 2.7.1.4). Catalysed by fructokinase: RI060_19690, RI060_32375.
* D-Fructose 1-phosphate <=> Glycerone phosphate. D-Fructose 1-phosphate <=> Glycerone phosphate + D-Glyceraldehyde (R02568, EC 4.1.2.13). Catalysed by fructose-bisphosphate aldolase, class II: fbaA, RI060_38740.
* D-Fructose 1-phosphate <=> D-Fructose 1,6-bisphosphate. ATP + D-Fructose 1-phosphate <=> ADP + D-Fructose 1,6-bisphosphate (R13203, EC 2.7.1.56). Catalysed by 1-phosphofructokinase: pfkB (RI060_24720).
* D-Mannose <=> D-Mannose 6-phosphate. Protein N(pi)-phospho-L-histidine + D-Mannose <=> Protein histidine + D-Mannose 6-phosphate (R02630, EC 2.7.1.191). Catalysed by mannose PTS system EIIBCA component: RI060_25675.
* D-Fructose <=> D-Fructose 1-phosphate. Protein N(pi)-phospho-L-histidine + D-Fructose <=> Protein histidine + D-Fructose 1-phosphate (R03232, EC 2.7.1.202). Catalysed by fructose PTS system EIIBC or EIIC component: RI060_24725.
* alpha-D-Glucose <=> beta-D-Glucose (R01602, EC 5.1.3.3). Catalysed by aldose 1-epimerase: RI060_19165, RI060_29585, RI060_29665.
* beta-D-Glucose <=> beta-D-Glucose 6-phosphate. ATP + beta-D-Glucose <=> ADP + beta-D-Glucose 6-phosphate (R01600, EC 2.7.1.2). Catalysed by glucokinase: RI060_07815, RI060_23445, RI060_31320, RI060_38205.
* beta-D-Glucose <=> beta-D-Glucose 6-phosphate. Polyphosphate + beta-D-Glucose <=> Polyphosphate + beta-D-Glucose 6-phosphate (R02187, EC 2.7.1.63). Catalysed by polyphosphate glucokinase: RI060_14370.
* alpha-D-Glucose 6-phosphate <=> alpha-D-Glucose. Protein N(pi)-phospho-L-histidine + D-Glucose <=> Protein histidine + alpha-D-Glucose 6-phosphate (R02738, EC 2.7.1.199). Catalysed by sugar PTS system EIIA component: RI060_35600.
* CTP <=> CMP. CTP + H2O <=> CMP + Diphosphate (R00515, EC 3.6.1.-). Catalysed by nucleoside triphosphate pyrophosphatase: RI060_15065.
* CMP <=> Cytidine. CMP + H2O <=> Cytidine + Orthophosphate (R00511, EC 3.1.3.5). Catalysed by 5'-nucleotidase: RI060_22815; 5'-nucleotidase: RI060_26620.
* Cytidine <=> Uridine. Cytidine + H2O <=> Uridine + Ammonia (R01878, EC 3.5.4.5). Catalysed by cytidine deaminase: RI060_15240, RI060_39255.
* Uracil <=> Cytosine. Cytosine + H2O <=> Uracil + Ammonia (R00974, EC 3.5.4.1). Catalysed by cytosine/creatinine deaminase: RI060_16510; cytosine/creatinine deaminase: RI060_17420.
* Uracil <=> Pseudouridine 5'-phosphate. Uracil + D-Ribose 5-phosphate <=> Pseudouridine 5'-phosphate + H2O (R01055, EC 4.2.1.70). Catalysed by pseudouridylate synthase: RI060_32265.
* CMP <=> Cytidine. ATP + Cytidine <=> ADP + CMP (R00513, EC 2.7.1.48). Catalysed by uridine kinase: RI060_15145.
* CMP <=> Cytidine. UTP + Cytidine <=> UDP + CMP (R00516). Catalysed by uridine kinase: RI060_15145.
* CMP <=> Cytidine. GTP + Cytidine <=> GDP + CMP (R00517, EC 2.7.1.48). Catalysed by uridine kinase: RI060_15145.
* CMP <=> Cytidine. dATP + Cytidine <=> dADP + CMP (R01548). Catalysed by uridine kinase: RI060_15145.
* CMP <=> Cytidine. dGTP + Cytidine <=> dGDP + CMP (R02091). Catalysed by uridine kinase: RI060_15145.
* CMP <=> Cytidine. dCTP + Cytidine <=> dCDP + CMP (R02371). Catalysed by uridine kinase: RI060_15145.
* CMP <=> Cytidine. dUTP + Cytidine <=> dUDP + CMP (R02372). Catalysed by uridine kinase: RI060_15145.
* CDP <=> CMP. ATP + CMP <=> ADP + CDP (R00512, EC 2.7.4.25). Catalysed by CMP/dCMP kinase: cmk (RI060_33560).
* dCTP <=> dUTP. dCTP + H2O <=> dUTP + Ammonia (R02325, EC 3.5.4.13). Catalysed by dCTP deaminase: dcd (RI060_19395).
* dUDP <=> dUMP. ATP + dUMP <=> ADP + dUDP (R02098, EC 2.7.4.9). Catalysed by dTMP kinase: tmk.
* D-Proline <=> 1-Pyrroline-2-carboxylate. D-Proline + Oxygen <=> 1-Pyrroline-2-carboxylate + Hydrogen peroxide (R02894, EC 1.4.3.3). Catalysed by D-amino-acid oxidase: RI060_05870.
* Cadaverine <=> 5-Aminopentanal. Cadaverine + H2O + Oxygen <=> 5-Aminopentanal + Ammonia + Hydrogen peroxide (R06740, EC 1.4.3.21). Catalysed by primary-amine oxidase: RI060_08900.
* L-Serine <=> Dehydroalanine. L-Serine <=> Dehydroalanine + H2O (R00590, EC 4.3.1.17). Catalysed by L-serine dehydratase: RI060_12225, RI060_39090.
* L-Serine <=> L-Cysteine. L-Serine + Hydrogen sulfide <=> L-Cysteine + H2O (R00891, EC 4.2.1.22). Catalysed by cystathionine beta-synthase: RI060_25350.
* L-Serine <=> 5,10-Methylenetetrahydromethanopterin. L-Serine + 5,6,7,8-Tetrahydromethanopterin <=> 5,10-Methylenetetrahydromethanopterin + Glycine + H2O (R09099, EC 2.1.2.1). Catalysed by glycine hydroxymethyltransferase: glyA, RI060_15500.
* D-Glycerate <=> 2-Hydroxy-3-oxopropanoate. D-Glycerate + NAD+ <=> 2-Hydroxy-3-oxopropanoate + NADH + H+ (R01745, EC 1.1.1.60). Catalysed by 2-hydroxy-3-oxopropionate reductase: RI060_08045.
* D-Glycerate <=> 2-Hydroxy-3-oxopropanoate. D-Glycerate + NADP+ <=> 2-Hydroxy-3-oxopropanoate + NADPH + H+ (R01747, EC 1.1.1.60). Catalysed by 2-hydroxy-3-oxopropionate reductase: RI060_08045.
* Chitin <=> N-Acetyl-D-glucosamine. Chitin + H2O <=> N-Acetyl-D-glucosamine + Chitin (R01206, EC 3.2.1.14). Catalysed by chitinase: RI060_12785, RI060_35360.
* Chitosan <=> D-Glucosaminide. Chitosan + H2O <=> D-Glucosaminide + Chitosan (R02833, EC 3.2.1.132). Catalysed by chitosanase: RI060_41540.
* Chitin <=> Chitobiose. Chitin + H2O <=> Chitobiose + Chitin (R02334, EC 3.2.1.14). Catalysed by chitinase: RI060_12785, RI060_35360.
* Chitobiose <=> N-Acetyl-D-glucosamine. Chitobiose + H2O <=> 2 N-Acetyl-D-glucosamine (R00022, EC 3.2.1.52). Catalysed by beta-N-acetylhexosaminidase: RI060_09185, RI060_13540, RI060_27085; hexosaminidase: RI060_01390, RI060_04280, RI060_15385, RI060_26075, RI060_26930.
* Uroporphyrinogen I <=> Coproporphyrinogen I. Uroporphyrinogen I <=> Coproporphyrinogen I + 4 CO2 (R04972, EC 4.1.1.37). Catalysed by uroporphyrinogen decarboxylase: hemE.
* Protoporphyrin <=> Magnesium protoporphyrin. ATP + Protoporphyrin + Magnesium cation + H2O <=> ADP + Orthophosphate + Magnesium protoporphyrin + 2 H+ (R03877, EC 6.6.1.1). Catalysed by magnesium chelatase subunit D: RI060_33045.
* Heme <=> Heme O. Heme + H2O + trans,trans-Farnesyl diphosphate <=> Heme O + Diphosphate (R07411, EC 2.5.1.141). Catalysed by heme o synthase: RI060_32540.
* Heme O <=> Heme A. Heme O + H2O + 2 Acceptor <=> Heme A + 2 Reduced acceptor (R07412, EC 1.17.99.9). Catalysed by heme a synthase: RI060_32555.
* Heme <=> Biliverdin. Heme + 6 Reduced ferredoxin + 3 Oxygen + 6 H+ <=> Biliverdin + Fe2+ + CO + 6 Oxidized ferredoxin + 3 H2O (R11579, EC 1.14.15.20). Catalysed by heme oxygenase (biliverdin-producing, ferredoxin): RI060_30450.
* Hydroxyproline <=> L-1-Pyrroline-3-hydroxy-5-carboxylate. Hydroxyproline + NAD+ <=> L-1-Pyrroline-3-hydroxy-5-carboxylate + NADH + H+ (R03291, EC 1.5.1.2). Catalysed by pyrroline-5-carboxylate reductase: proC.
* Hydroxyproline <=> L-1-Pyrroline-3-hydroxy-5-carboxylate. Hydroxyproline + NADP+ <=> L-1-Pyrroline-3-hydroxy-5-carboxylate + NADPH + H+ (R03293, EC 1.5.1.2). Catalysed by pyrroline-5-carboxylate reductase: proC.
* L-Proline <=> D-Proline (R01255, EC 5.1.1.4). Catalysed by proline racemase: RI060_06215.
* alpha-D-Ribose 1-phosphate <=> D-Ribose 5-phosphate (R01057, EC 5.4.2.2). Catalysed by phosphoglucomutase: pgm.
* UMP <=> UTP. UTP + H2O <=> UMP + Diphosphate (R00662, EC 3.6.1.-). Catalysed by nucleoside triphosphate pyrophosphatase: RI060_15065.
* UMP <=> Uridine. UMP + H2O <=> Uridine + Orthophosphate (R00963, EC 3.1.3.5). Catalysed by 5'-nucleotidase: RI060_22815; 5'-nucleotidase: RI060_26620.
* UMP <=> Uracil. UMP + Diphosphate <=> Uracil + 5-Phospho-alpha-D-ribose 1-diphosphate (R00966, EC 2.4.2.9). Catalysed by uracil phosphoribosyltransferase: upp (RI060_22095); pyrimidine operon attenuation protein / uracil phosphoribosyltransferase: pyrR (RI060_35100).
* UMP <=> Uridine. UTP + Uridine <=> UDP + UMP (R00967). Catalysed by uridine kinase: RI060_15145.
* UMP <=> Uridine. GTP + Uridine <=> GDP + UMP (R00968, EC 2.7.1.48). Catalysed by uridine kinase: RI060_15145.
* UMP <=> Uridine. ITP + Uridine <=> IDP + UMP (R00970). Catalysed by uridine kinase: RI060_15145.
* UMP <=> Uridine. dGTP + Uridine <=> dGDP + UMP (R01880). Catalysed by uridine kinase: RI060_15145.
* UMP <=> Uridine. dTTP + Uridine <=> dTDP + UMP (R02097). Catalysed by uridine kinase: RI060_15145.
* UMP <=> Uridine. dCTP + Uridine <=> dCDP + UMP (R02327). Catalysed by uridine kinase: RI060_15145.
* UMP <=> Uridine. dUTP + Uridine <=> dUDP + UMP (R02332). Catalysed by uridine kinase: RI060_15145.
* Thiamin diphosphate <=> Thiamin monophosphate. Thiamin diphosphate + H2O <=> Thiamin monophosphate + Orthophosphate (R00615, EC 3.6.1.-). Catalysed by ribosome biogenesis GTPase / thiamine phosphate phosphatase: rsgA.
* Thiamin diphosphate <=> Thiamin triphosphate. Thiamin diphosphate + ADP <=> Thiamin triphosphate + AMP (R11319, EC 2.7.4.3). Catalysed by adenylate kinase: RI060_16205.
* 1-Phosphatidyl-D-myo-inositol <=> Inositol 1-phosphate. 1-Phosphatidyl-D-myo-inositol + H2O <=> Inositol 1-phosphate + 1,2-Diacyl-sn-glycerol (R03332, EC 3.1.4.3). Catalysed by phospholipase C: RI060_06140.
* Inositol 1-phosphate <=> myo-Inositol. Inositol 1-phosphate + H2O <=> myo-Inositol + Orthophosphate (R01185, EC 3.1.3.25). Catalysed by myo-inositol-1(or 4)-monophosphatase: RI060_10335, RI060_40180.
* myo-Inositol <=> 2,4,6/3,5-Pentahydroxycyclohexanone. myo-Inositol + NAD+ <=> 2,4,6/3,5-Pentahydroxycyclohexanone + NADH + H+ (R01183, EC 1.1.1.18). Catalysed by myo-inositol 2-dehydrogenase / D-chiro-inositol 1-dehydrogenase: RI060_01980, RI060_05300, RI060_05315, RI060_07825, RI060_42060.
* 2,4,6/3,5-Pentahydroxycyclohexanone <=> 3D-3,5/4-Trihydroxycyclohexane-1,2-dione. 2,4,6/3,5-Pentahydroxycyclohexanone <=> 3D-3,5/4-Trihydroxycyclohexane-1,2-dione + H2O (R02782, EC 4.2.1.44). Catalysed by inosose dehydratase: RI060_01970, RI060_05320.
* 3D-3,5/4-Trihydroxycyclohexane-1,2-dione <=> 5-Deoxy-D-glucuronate. 3D-3,5/4-Trihydroxycyclohexane-1,2-dione + H2O <=> 5-Deoxy-D-glucuronate (R08603, EC 3.7.1.22). Catalysed by 3D-(3,5/4)-trihydroxycyclohexane-1,2-dione acylhydrolase (decyclizing): iolD (RI060_05355), iolD (RI060_27275).
* 5-Deoxy-D-glucuronate <=> 2-Deoxy-5-keto-D-gluconic acid (R08503, EC 5.3.1.30). Catalysed by 5-deoxy-glucuronate isomerase: iolB (RI060_05350).
* 1-Phosphatidyl-D-myo-inositol <=> Phosphatidyl-myo-inositol monomannoside. GDP-D-mannose + 1-Phosphatidyl-D-myo-inositol <=> GDP + Phosphatidyl-myo-inositol monomannoside (R12038, EC 2.4.1.345). Catalysed by phosphatidyl-myo-inositol alpha-mannosyltransferase: RI060_34905.
* Triacylated phosphatidyl-myo-inositol monomannoside <=> Triacylated phosphatidyl-myo-inositol dimannoside. GDP-D-mannose + Triacylated phosphatidyl-myo-inositol monomannoside <=> GDP + Triacylated phosphatidyl-myo-inositol dimannoside (R12041, EC 2.4.1.346). Catalysed by phosphatidyl-myo-inositol dimannoside synthase: RI060_19995, RI060_31285.
* Triacylated phosphatidyl-myo-inositol dimannoside <=> Triacylated phosphatidyl-myo-inositol trimannoside. GDP-D-mannose + Triacylated phosphatidyl-myo-inositol dimannoside <=> GDP + Triacylated phosphatidyl-myo-inositol trimannoside (R11994, EC 2.4.1.-). Catalysed by alpha-1,6-mannosyltransferase: RI060_35445.
* Phosphatidyl-myo-inositol monomannoside <=> Phosphatidyl-myo-inositol dimannoside. GDP-D-mannose + Phosphatidyl-myo-inositol monomannoside <=> GDP + Phosphatidyl-myo-inositol dimannoside (R12040, EC 2.4.1.346). Catalysed by phosphatidyl-myo-inositol dimannoside synthase: RI060_19995, RI060_31285.
* Menaquinone <=> Menaquinol. Menaquinone + H+ + NADH <=> Menaquinol + NAD+ (R02964, EC 1.6.5.2). Catalysed by NAD(P)H dehydrogenase (quinone): RI060_16640.
* 4-Hydroxybenzoate <=> 4-Hydroxybenzaldehyde. 4-Hydroxybenzaldehyde + NAD+ + H2O <=> 4-Hydroxybenzoate + NADH + H+ (R01293, EC 1.2.1.28). Catalysed by benzaldehyde dehydrogenase (NAD): RI060_03690, RI060_03900.
* 4-Hydroxybenzoate <=> 3,4-Dihydroxybenzoate. 4-Hydroxybenzoate + Oxygen + NADPH + H+ <=> 3,4-Dihydroxybenzoate + NADP+ + H2O (R01298, EC 1.14.13.2). Catalysed by p-hydroxybenzoate 3-monooxygenase: RI060_25315, RI060_36035.
* 2-Polyprenyl-6-methoxy-1,4-benzoquinone <=> 2-Polyprenyl-3-methyl-6-methoxy-1,4-benzoquinone. 2-Polyprenyl-6-methoxy-1,4-benzoquinone + S-Adenosyl-L-methionine <=> 2-Polyprenyl-3-methyl-6-methoxy-1,4-benzoquinone + S-Adenosyl-L-homocysteine (R08774). Catalysed by demethylmenaquinone methyltransferase / 2-methoxy-6-polyprenyl-1,4-benzoquinol methylase: RI060_16900.
* Links Ubiquinol and Ubiquinone. 2 Ubiquinol + Oxygen + 4 H+ <=> 2 Ubiquinone + 2 H2O + 4 H+ (R11325, EC 7.1.1.7). Catalysed by cytochrome bd ubiquinol oxidase subunit I: RI060_21395; cytochrome bd ubiquinol oxidase subunit II: cydB (RI060_21400).
* L-Homocysteine <=> L-Methionine. S-Methyl-L-methionine + L-Homocysteine <=> 2 L-Methionine (R11063, EC 2.1.1.10). Catalysed by homocysteine S-methyltransferase: mmuM (RI060_08510).
* meso-2,6-Diaminoheptanedioate <=> UDP-N-acetylmuramoyl-L-alanyl-gamma-D-glutamyl-meso-2,6-diaminopimelate. ATP + UDP-N-acetylmuramoyl-L-alanyl-D-glutamate + meso-2,6-Diaminoheptanedioate <=> ADP + Orthophosphate + UDP-N-acetylmuramoyl-L-alanyl-gamma-D-glutamyl-meso-2,6-diaminopimelate (R02788, EC 6.3.2.13). Catalysed by UDP-N-acetylmuramoyl-L-alanyl-D-glutamate--2,6-diaminopimelate ligase: RI060_31510.
* UDP-N-acetylmuramoyl-L-alanyl-gamma-D-glutamyl-meso-2,6-diaminopimelate <=> UDP-N-acetylmuramoyl-L-alanyl-D-glutamyl-6-carboxy-L-lysyl-D-alanyl-D-alanine. ATP + UDP-N-acetylmuramoyl-L-alanyl-gamma-D-glutamyl-meso-2,6-diaminopimelate + D-Alanyl-D-alanine <=> ADP + Orthophosphate + UDP-N-acetylmuramoyl-L-alanyl-D-glutamyl-6-carboxy-L-lysyl-D-alanyl-D-alanine (R04617, EC 6.3.2.10). Catalysed by UDP-N-acetylmuramoyl-tripeptide--D-alanyl-D-alanine ligase: murF (RI060_31515).
* UDP-N-acetylmuramoyl-L-alanyl-D-glutamyl-6-carboxy-L-lysyl-D-alanyl-D-alanine <=> Undecaprenyl-diphospho-N-acetylmuramoyl-L-alanyl-D-glutamyl-meso-2,6-diaminopimeloyl-D-alanyl-D-alanine. UDP-N-acetylmuramoyl-L-alanyl-D-glutamyl-6-carboxy-L-lysyl-D-alanyl-D-alanine + di-trans,poly-cis-Undecaprenyl phosphate <=> UMP + Undecaprenyl-diphospho-N-acetylmuramoyl-L-alanyl-D-glutamyl-meso-2,6-diaminopimeloyl-D-alanyl-D-alanine (R05630, EC 2.7.8.13). Catalysed by phospho-N-acetylmuramoyl-pentapeptide-transferase: mraY (RI060_31520).
* Undecaprenyl-diphospho-N-acetylmuramoyl-L-alanyl-D-glutamyl-meso-2,6-diaminopimeloyl-D-alanyl-D-alanine <=> Undecaprenyl-diphospho-N-acetylmuramoyl-(N-acetylglucosamine)-L-alanyl-D-glutamyl-meso-2,6-diaminopimeloyl-D-alanyl-D-alanine. Undecaprenyl-diphospho-N-acetylmuramoyl-L-alanyl-D-glutamyl-meso-2,6-diaminopimeloyl-D-alanyl-D-alanine + UDP-N-acetyl-alpha-D-glucosamine <=> Undecaprenyl-diphospho-N-acetylmuramoyl-(N-acetylglucosamine)-L-alanyl-D-glutamyl-meso-2,6-diaminopimeloyl-D-alanyl-D-alanine + UDP (R05032, EC 2.4.1.227). Catalysed by UDP-N-acetylglucosamine--N-acetylmuramyl-(pentapeptide) pyrophosphoryl-undecaprenol N-acetylglucosamine transferase: murG (RI060_31535).
* Sucrose <=> D-Glucose + D-Fructose. Sucrose + H2O <=> D-Fructose + D-Glucose (R00801, EC 3.2.1.20, 3.2.1.26). Catalysed by alpha-glucosidase: RI060_20245, RI060_30620, RI060_32480, RI060_35580; beta-fructofuranosidase: RI060_04375, RI060_23810, RI060_41295.
* alpha,alpha-Trehalose <=> D-Glucose. alpha,alpha-Trehalose + Orthophosphate <=> D-Glucose + beta-D-Glucose 1-phosphate (R02727, EC 2.4.1.64). Catalysed by alpha,alpha-trehalose phosphorylase: RI060_02050.
* UDP-glucose <=> alpha,alpha'-Trehalose 6-phosphate. UDP-glucose + alpha-D-Glucose 6-phosphate <=> UDP + alpha,alpha'-Trehalose 6-phosphate (R02737, EC 2.4.1.15). Catalysed by trehalose 6-phosphate synthase: RI060_23465.
* alpha,alpha'-Trehalose 6-phosphate <=> alpha,alpha-Trehalose. alpha,alpha'-Trehalose 6-phosphate + H2O <=> alpha,alpha-Trehalose + Orthophosphate (R02778, EC 3.1.3.12). Catalysed by trehalose 6-phosphate phosphatase: otsB (RI060_23460).
* Cellulose <=> Cellobiose. Cellulose + H2O <=> Cellulose + Cellobiose (R02886, EC 3.2.1.91). Catalysed by cellulose 1,4-beta-cellobiosidase: RI060_06960.
* Cellobiose <=> D-Glucose. Cellobiose + H2O <=> 2 D-Glucose (R00306, EC 3.2.1.21). Catalysed by beta-glucosidase: RI060_04380, RI060_09170, RI060_11140, RI060_29660, RI060_35985; beta-glucosidase: RI060_26850, RI060_28490, RI060_41975.
* Cellulose <=> Cellodextrin. Cellulose + H2O <=> Cellulose + Cellodextrin (R11307, EC 3.2.1.4). Catalysed by endoglucanase: RI060_02565, RI060_03415, RI060_12605, RI060_23785, RI060_26635, RI060_35255, RI060_37240.
* Cellodextrin <=> Cellobiose. Cellodextrin + (n-2) H2O <=> (n-2) D-Glucose + Cellobiose (R02887, EC 3.2.1.21). Catalysed by beta-glucosidase: RI060_04380, RI060_09170, RI060_11140, RI060_29660, RI060_35985; beta-glucosidase: RI060_26850, RI060_28490, RI060_41975.
* Cellodextrin <=> Cellobiose (R11308, EC 3.2.1.4, 3.2.1.91). Catalysed by endoglucanase: RI060_02565, RI060_03415, RI060_12605, RI060_23785, RI060_26635, RI060_35255, RI060_37240; cellulose 1,4-beta-cellobiosidase: RI060_06960.
* beta-D-Glucoside <=> D-Glucose. beta-D-Glucoside + H2O <=> D-Glucose + ROH (R03527, EC 3.2.1.21). Catalysed by beta-glucosidase: RI060_04380, RI060_09170, RI060_11140, RI060_29660, RI060_35985; beta-glucosidase: RI060_26850, RI060_28490, RI060_41975.
* D-Glucuronolactone <=> D-Glucarate. D-Glucuronolactone + NAD+ + 2 H2O <=> D-Glucarate + NADH + H+ (R02957, EC 1.2.1.3). Catalysed by aldehyde dehydrogenase (NAD+): RI060_03500, RI060_15115, RI060_18435, RI060_30060, RI060_33875, RI060_39640.
* D-Glucarate <=> 5-Dehydro-4-deoxy-D-glucarate. D-Glucarate <=> 5-Dehydro-4-deoxy-D-glucarate + H2O (R02752, EC 4.2.1.40). Catalysed by glucarate dehydratase: RI060_12510, RI060_28390, RI060_37675.
* 5-Dehydro-4-deoxy-D-glucarate <=> 2,5-Dioxopentanoate. 5-Dehydro-4-deoxy-D-glucarate <=> 2,5-Dioxopentanoate + H2O + CO2 (R02279, EC 4.2.1.41). Catalysed by 5-dehydro-4-deoxyglucarate dehydratase: RI060_28385, RI060_32775, RI060_37680.
* 5-Dehydro-4-deoxy-D-glucarate <=> 2-Hydroxy-3-oxopropanoate. 5-Dehydro-4-deoxy-D-glucarate <=> Pyruvate + 2-Hydroxy-3-oxopropanoate (R02754, EC 4.1.2.20). Catalysed by 2-dehydro-3-deoxyglucarate aldolase: RI060_38435.
* D-Glucarate <=> 2-Dehydro-3-deoxy-D-glucarate. D-Glucarate <=> 2-Dehydro-3-deoxy-D-glucarate + H2O (R08056, EC 4.2.1.40). Catalysed by glucarate dehydratase: RI060_12510, RI060_28390, RI060_37675.
* L-Xylulose <=> L-Xylulose 1-phosphate. ATP + L-Xylulose <=> ADP + L-Xylulose 1-phosphate (R01902, EC 2.7.1.5). Catalysed by rhamnulokinase: RI060_02900.
* L-Arabinose <=> L-Ribulose (R01761, EC 5.3.1.4). Catalysed by L-arabinose isomerase: RI060_38465.
* O-Succinyl-L-homoserine <=> 2-Oxobutanoate. O-Succinyl-L-homoserine + H2O <=> 2-Oxobutanoate + Succinate + Ammonia (R00999, EC 2.5.1.48). Catalysed by cystathionine gamma-synthase: RI060_14950.
* O-Succinyl-L-homoserine <=> L-Homocysteine. O-Succinyl-L-homoserine + Hydrogen sulfide <=> L-Homocysteine + Succinate (R01288, EC 2.5.1.48). Catalysed by cystathionine gamma-synthase: RI060_14950.
* Indole-3-acetaldehyde <=> Indole-3-acetate. Indole-3-acetaldehyde + NAD+ + H2O <=> Indole-3-acetate + NADH + H+ (R02678, EC 1.2.1.3). Catalysed by aldehyde dehydrogenase (NAD+): RI060_03500, RI060_15115, RI060_18435, RI060_30060, RI060_33875, RI060_39640.
* (Indol-3-yl)acetamide <=> Indole-3-acetate. (Indol-3-yl)acetamide + H2O <=> Indole-3-acetate + Ammonia (R03096, EC 3.5.1.4). Catalysed by amidase: RI060_04000, RI060_04285, RI060_16680, RI060_39360.
* 3-Oxoadipate <=> 2-Maleylacetate. 3-Oxoadipate + NAD+ <=> 2-Maleylacetate + NADH + H+ (R02988, EC 1.3.1.32). Catalysed by maleylacetate reductase: RI060_06600.
* 3-Oxoadipate <=> 2-Maleylacetate. 3-Oxoadipate + NADP+ <=> 2-Maleylacetate + NADPH + H+ (R02989, EC 1.3.1.32). Catalysed by maleylacetate reductase: RI060_06600.
* L-Formylkynurenine <=> Formylanthranilate. L-Formylkynurenine + H2O <=> Formylanthranilate + L-Alanine (R03936, EC 3.7.1.3). Catalysed by kynureninase: kynU.
* Anthranilate <=> L-Kynurenine. L-Kynurenine + H2O <=> Anthranilate + L-Alanine (R00987, EC 3.7.1.3). Catalysed by kynureninase: kynU.
* 2-Aminophenol <=> 2-Aminophenoxazin-3-one. 4 2-Aminophenol + 3 Oxygen <=> 2 2-Aminophenoxazin-3-one + 6 H2O (R00074, EC 1.10.3.4). Catalysed by o-aminophenol oxidase: RI060_08970.
* 3-Hydroxyanthranilate <=> Cinnavalininate. 2 3-Hydroxyanthranilate + 4 Oxygen <=> Cinnavalininate + 2 Superoxide + 2 Hydrogen peroxide + 2 H+ (R02670, EC 1.11.1.21, 1.11.1.6). Catalysed by catalase: RI060_08050, RI060_39105; catalase-peroxidase: katG.
* Nicotinate D-ribonucleotide <=> Nicotinate. Nicotinate D-ribonucleotide + Diphosphate + ADP + Orthophosphate <=> Nicotinate + 5-Phospho-alpha-D-ribose 1-diphosphate + ATP + H2O + H+ (R01724, EC 6.3.4.21). Catalysed by nicotinate phosphoribosyltransferase: RI060_26255.
* Nicotinate <=> Nicotinamide. Nicotinamide + H2O <=> Nicotinate + Ammonia (R01268, EC 3.5.1.19). Catalysed by nicotinamidase/pyrazinamidase: RI060_00885, RI060_26250.
* Nicotinate D-ribonucleotide <=> Deamino-NAD+. Deamino-NAD+ + H2O <=> AMP + Nicotinate D-ribonucleotide (R03004, EC 3.6.1.22). Catalysed by NAD+ diphosphatase: nudC (RI060_13825).
* Nicotinate D-ribonucleotide <=> Nicotinate D-ribonucleoside. Nicotinate D-ribonucleotide + H2O <=> Nicotinate D-ribonucleoside + Orthophosphate (R03346, EC 3.1.3.5). Catalysed by 5'-nucleotidase: RI060_22815; 5'-nucleotidase: RI060_26620.
* Nicotinate D-ribonucleoside <=> Nicotinate. Nicotinate D-ribonucleoside + Orthophosphate <=> Nicotinate + alpha-D-Ribose 1-phosphate + H+ (R02295, EC 2.4.2.1). Catalysed by purine-nucleoside phosphorylase: RI060_15095.
* NAD+ <=> NADP+. ATP + NAD+ <=> ADP + NADP+ (R00104, EC 2.7.1.23). Catalysed by NAD+ kinase: RI060_33455.
* NAD+ <=> Nicotinamide. NAD+ + Histone N6-acetyl-L-lysine + H2O <=> Nicotinamide + Histone-L-lysine + O-Acetyl-ADP-ribose + H+ (R10633, EC 2.3.1.286). Catalysed by NAD-dependent protein deacetylase/lipoamidase: RI060_07405.
* NAD+ <=> Nicotinamide. NAD+ + Protein N6-acetyl-L-lysine + H2O <=> Nicotinamide + Protein lysine + O-Acetyl-ADP-ribose + H+ (R10634, EC 2.3.1.286). Catalysed by NAD-dependent protein deacetylase/lipoamidase: RI060_07405.
* NAD+ <=> NADP+. NADPH + NAD+ + H+ <=> NADP+ + NADH + H+ (R13176, EC 7.1.1.1). Catalysed by proton-translocating NAD(P)+ transhydrogenase subunit alpha: RI060_08160; proton-translocating NAD(P)+ transhydrogenase subunit beta: pntB (RI060_08155).
* dGDP <=> dGTP. dGTP + Pyruvate <=> dGDP + Phosphoenolpyruvate (R01858, EC 2.7.1.40). Catalysed by pyruvate kinase: pyk.
* dGDP <=> dGMP. ATP + dGMP <=> ADP + dGDP (R02090, EC 2.7.4.8). Catalysed by guanylate kinase: gmk.
* dCDP <=> dCMP. ATP + dCMP <=> ADP + dCDP (R01665, EC 2.7.4.25). Catalysed by CMP/dCMP kinase: cmk.
* Links Enzyme N6-(lipoyl)lysine + 4-Methyl-2-oxopentanoate and [Dihydrolipoyllysine-residue (2-methylpropanoyl)transferase] S-(3-methylbutanoyl)dihydrolipoyllysine. 4-Methyl-2-oxopentanoate + Enzyme N6-(lipoyl)lysine <=> [Dihydrolipoyllysine-residue (2-methylpropanoyl)transferase] S-(3-methylbutanoyl)dihydrolipoyllysine + CO2 (R01702, EC 1.2.4.4). Catalysed by 2-oxoisovalerate dehydrogenase E1 component subunit alpha: RI060_04725, pdhA; 2-oxoisovalerate dehydrogenase E1 component subunit beta: RI060_04730, RI060_20595, RI060_20665.
* GDP-mannose <=> GDP-D-mannuronate. GDP-mannose + H2O + 2 NAD+ <=> GDP-D-mannuronate + 2 NADH + 2 H+ (R00880, EC 1.1.1.132). Catalysed by GDP-mannose 6-dehydrogenase: RI060_36395.
* 1,4-beta-D-Mannan <=> D-Mannose. 1,4-beta-D-Mannan + (n-1) H2O <=> n D-Mannose (R01332, EC 3.2.1.78). Catalysed by mannan endo-1,4-beta-mannosidase: RI060_38590.
